One subsystem of Lactobacillus plantarum 16 (Tjmoutinho/Lactobacillus), a genome-scale metabolic model of Lactiplantibacillus plantarum 16: 3 reactions and 3 genes.
The model file names no subsystems; reactions are grouped by the subsystem or pathway that their identifiers have in BiGG, VMH, KEGG or MetaCyc, so a group may be only a fragment of its pathway.

1. CTP:ethanolamine-phosphate cytidylyltransferase, EC 2.7.7.14
   CTP + Ciliatine <=> PPi + H+ + CMPciliatine  (cytosol)
   Genes: 1327988_._3_._peg_._1201

2. (2-Aminoethyl)phosphonate:pyruvate aminotransferase, EC 2.6.1.37
   Pyruvate + Ciliatine <=> L-Alanine + Phosphonoacetaldehyde  (cytosol)
   Genes: 1327988_._3_._peg_._574

3. 2-Phosphonoacetaldehyde phosphonohydrolase, EC 3.11.1.1
   H2O + Phosphonoacetaldehyde => Phosphate + H+ + Acetaldehyde  (cytosol)
   Genes: 1327988_._3_._peg_._575

Genes: 1327988_._3_._peg_._1201, 1327988_._3_._peg_._575, 1327988_._3_._peg_._574

Subsystem: Phosphonate and phosphinate metabolism